Path2Models BMID000000142181: Folate biosynthesis
Organism: Ilumatobacter coccineum YM16-304
11 reactions and 9 genes.
The model assigns no subsystems; reactions are grouped by the KEGG pathway of their KEGG reaction, so a group may be only a fragment of its pathway. Arrows are two-way because the pipeline did not curate directions.

1. 7,8-dihydropteroate:L-glutamate ligase (ADP-forming), EC 6.3.2.12, 6.3.2.17
   H(+) + dihydrofolate(2-) + ADP + phosphate <=> ATP + L-glutamate + 7,8-dihydropteroate  (intracellular)
   Genes: YM304_18330

2. 2-amino-4-hydroxy-6-hydroxymethyl-7,8-dihydropteridine-diphosphate:4-aminobenzoate 2-amino-4-hydroxydihydropteridine-6-methenyltransferase, EC 2.5.1.15
   2-Amino-4-hydroxy-6-hydroxymethyl-7,8-dihydropteridine diphosphate + 4-aminobenzoate <=> diphosphate(3-) + 7,8-dihydropteroate  (intracellular)
   Genes: YM304_16850

3. 2-amino-4-hydroxy-6-hydroxymethyl-7,8-dihydropteridine:4-aminobenzoate 2-amino-4-hydroxydihydropteridine-6-methenyltransferase, EC 2.5.1.15
   H2O + 7,8-dihydropteroate <=> 4-aminobenzoate + 2-amino-6-(hydroxymethyl)-7,8-dihydropteridin-4-ol  (intracellular)
   Genes: YM304_16850

4. ATP:2-amino-4-hydroxy-6-hydroxymethyl-7,8-dihydropteridine 6'-pyrophosphotransferase, EC 2.7.6.3
   H(+) + 2-Amino-4-hydroxy-6-hydroxymethyl-7,8-dihydropteridine diphosphate + AMP <=> ATP + 2-amino-6-(hydroxymethyl)-7,8-dihydropteridin-4-ol  (intracellular)
   Genes: YM304_16820

5. 2-amino-4-hydroxy-6-(D-erythro-1,2,3-trihydroxypropyl)-7,8-dihydropteridine glycolaldehyde-lyase, EC 4.1.2.25
   7,8-dihydroneopterin <=> glycolaldehyde + 2-amino-6-(hydroxymethyl)-7,8-dihydropteridin-4-ol  (intracellular)
   Genes: YM304_16820

6. GTP 8,9-lyase (cyclic pyranopterin monophosphate-forming), EC 4.1.99.18
   H2O + GTP <=> diphosphate(3-) + cyclic pyranopterin monophosphate hydrate  (intracellular)
   Genes: YM304_11040 or YM304_11080

7. R09395
   cyclic pyranopterin monophosphate hydrate + 2 a sulfur acceptor <=> Molybdopterin  (intracellular)
   Genes: YM304_09020 or YM304_37920

8. Tetrahydrofolyl-[Glu](n):L-glutamate gamma-ligase (ADP-forming), EC 6.3.2.17
   Tetrahydrofolyl-[Glu](n) + ATP + L-glutamate <=> Tetrahydrofolyl-[Glu](n) + ADP + phosphate  (intracellular)
   Genes: YM304_18330

9. Tetrahydrofolate:L-glutamate gamma-ligase (ADP-forming), EC 6.3.2.17
   ATP + (6S)-5,6,7,8-tetrahydrofolate + L-glutamate <=> a tetrahydrofolate-glutamate + ADP + phosphate  (intracellular)
   Genes: YM304_18330

10. 2-Amino-4-hydroxy-6-(erythro-1,2,3-trihydroxypropyl) dihydropteridine triphosphate phosphohydrolase (alkaline optimum), EC 3.1.3.1
   3 H2O + 7,8-dihydroneopterin 3'-triphosphate(4-) <=> 2 H(+) + 3 phosphate + 7,8-dihydroneopterin  (intracellular)
   Genes: YM304_30630

11. 7-aminomethyl-7-carbaguanine:NADP+ oxidoreductase, EC 1.7.1.13
   3 H(+) + 7-cyano-7-deazaguanine + 2 NADPH <=> 7-ammoniomethyl-7-deazaguanine + 2 NADP(+)  (intracellular)
   Genes: YM304_11170